One subsystem of AGORA2 Lachnoclostridium nov ERR1203939, a genome-scale metabolic model of Lachnoclostridium nov ERR1203939, version 2.01: 22 reactions and 12 genes.
Reactions are grouped by the subsystem they have in other AGORA2 strains.

reaction | equation | compartment | EC | gene rule | PMID
Cobinamide adenyltransferase | ATP + Cobinamide + H+ ⇌ Adenosyl cobinamide + triphosphate(5-) | cytoplasm | 2.5.1.17 | ERR1203939.contigs.RAST.CDS.1142 | -
Adenosyl cobinamide kinase | Adenosyl cobinamide + ATP → Adenosyl cobinamide phosphate + ADP + H+ | cytoplasm | 2.7.1.156 | ERR1203939.contigs.RAST.CDS.848 | -
Adenosyl cobinamide phosphate guanyltransferase | Adenosyl cobinamide phosphate + GTP + H+ → Adenosine-GDP-cobinamide + Diphosphate | cytoplasm | 2.7.1.156 | ERR1203939.contigs.RAST.CDS.848 | -
Adenosylcobalamin 5-phosphate synthase | Adenosine-GDP-cobinamide + N1-(alpha-D-ribosyl)-5,6-dimethylbenzimidazole → Adenosylcobalamin + GMP + H+ | cytoplasm | 3.1.3.73 | ERR1203939.contigs.RAST.CDS.849 | -
Adenosyl cobinamide kinase (GTP) | Adenosyl cobinamide + GTP → Adenosyl cobinamide phosphate + GDP + H+ | cytoplasm | 2.7.1.156 | ERR1203939.contigs.RAST.CDS.848 | -
precorrin-8X methylmutase | cobalt-precorrin 8 ⇌ Cobyrinate | cytoplasm | 5.4.1.2 | ERR1203939.contigs.RAST.CDS.855 | -
Oxygen Independent coproporphyrinogen-III oxidase | 2 S-Adenosyl-L-methionine + Coproporphyrinogen III → 2 CO2 + 2 5-Deoxyadenosine + 2 L-methionine + Protoporphyrinogen IX | cytoplasm | 1.3.99.22 | - | -
cob(I)yrinic acid a,c-diamide adenosyltransferase | ATP + Cob(I)yrinate a,c diamide + H+ → Adenosyl cobyrinate diamide + triphosphate(5-) | cytoplasm | 2.5.1.17 | ERR1203939.contigs.RAST.CDS.1142 | -
adenosylcobyric acid synthase (glutamine-hydrolysing) | Adenosyl cobyrinate diamide + 4 ATP + 4 L-glutamine + 4 H2O → adenosyl-cobyric acid + 4 ADP + 4 L-glutamate + 4 H+ + 4 phosphate | cytoplasm | 6.3.5.10 | ERR1203939.contigs.RAST.CDS.854 | -
adenosylcobinamide-phosphate synthase | adenosyl-cobyric acid + 1-Aminopropan-2-ol + ATP → Adenosyl cobinamide + ADP + H+ + phosphate | cytoplasm | 6.3.1.10 | ERR1203939.contigs.RAST.CDS.852 | -
adenosylcobinamide-phosphate synthase | adenosyl-cobyric acid + D-1-Aminopropan-2-ol O-phosphate + ATP → Adenosyl cobinamide phosphate + ADP + H+ + phosphate | cytoplasm | 6.3.1.10 | ERR1203939.contigs.RAST.CDS.852 | -
precorrin-3B C17-methyltransferase | S-Adenosyl-L-methionine + Precorrin 3B → S-Adenosyl-L-homocysteine + 3 H+ + Precorrin 4 | cytoplasm | 2.1.1.131 | ERR1203939.contigs.RAST.CDS.844 | -
precorrin-4 C11-methyltransferase | S-Adenosyl-L-methionine + Precorrin 4 → S-Adenosyl-L-homocysteine + H+ + Precorrin 5 | cytoplasm | 2.1.1.133 | ERR1203939.contigs.RAST.CDS.842 | -
precorrin-2 C20-methyltransferase | S-Adenosyl-L-methionine + dihydrosirohydrochlorin → S-Adenosyl-L-homocysteine + H+ + Precorrin 3 A | cytoplasm | 2.1.1.130 | ERR1203939.contigs.RAST.CDS.841 | -
precorrin-8X methylmutase | H+ + Precorrin 8 → Hydrogenobyrinate | cytoplasm | 5.4.1.2 | ERR1203939.contigs.RAST.CDS.855 | -
alpha-ribazole 5-phosphate phosphatase | N1-(5-Phospho-alpha-D-ribosyl)-5,6-dimethylbenzimidazole + H2O → phosphate + N1-(alpha-D-ribosyl)-5,6-dimethylbenzimidazole | cytoplasm | 3.1.3.- | ERR1203939.contigs.RAST.CDS.851 | -
sirohydrochlorin cobaltochelatase, irreversible | Co2+ + sirohydrochlorin → cobalt-precorrin 2 + H+ | cytoplasm | 4.99.1.3 | ERR1203939.contigs.RAST.CDS.863 | -
precorrin-2 C20-methyltransferase | S-Adenosyl-L-methionine + cobalt-precorrin 2 → S-Adenosyl-L-homocysteine + cobalt-precorrin 3 + H+ | cytoplasm | 2.1.1.130 | ERR1203939.contigs.RAST.CDS.841 | -
precorrin-3B C17-methyltransferase | S-Adenosyl-L-methionine + cobalt-precorrin 3 → S-Adenosyl-L-homocysteine + cobalt-precorrin 4 | cytoplasm | 2.1.1.131 | ERR1203939.contigs.RAST.CDS.844 | -
precorrin-4 C11-methyltransferase | S-Adenosyl-L-methionine + cobalt-precorrin 4 → S-Adenosyl-L-homocysteine + cobalt-precorrin 5 + H+ | cytoplasm | 2.1.1.133 | ERR1203939.contigs.RAST.CDS.842 | -
sirohydrochlorin ferrochelatase | Fe2+ + sirohydrochlorin → 3 H+ + Siroheme | cytoplasm | 2.1.1.107, 1.3.1.76, 4.99.1.4 | ERR1203939.contigs.RAST.CDS.863 | -
threonine-phosphate decarboxylase | H+ + L-Threonine O-3-phosphate → D-1-Aminopropan-2-ol O-phosphate + CO2 | cytoplasm | 4.1.1.81 | ERR1203939.contigs.RAST.CDS.853 | -

Genes: ERR1203939.contigs.RAST.CDS.848, ERR1203939.contigs.RAST.CDS.852, ERR1203939.contigs.RAST.CDS.854, ERR1203939.contigs.RAST.CDS.849, ERR1203939.contigs.RAST.CDS.1142, ERR1203939.contigs.RAST.CDS.841, ERR1203939.contigs.RAST.CDS.844, ERR1203939.contigs.RAST.CDS.842, ERR1203939.contigs.RAST.CDS.855, ERR1203939.contigs.RAST.CDS.851, ERR1203939.contigs.RAST.CDS.863, ERR1203939.contigs.RAST.CDS.853

Subsystem: Vitamin B12 metabolism